A KEGG organism pathway
Organism: Microbacterium limosum (Prokaryotes > Bacteria > Actinomycetota > Microbacterium) (part 1 of 2)
Genes are placed on KEGG's reference pathway by orthology. The organism may not use every step.

Reaction sequence 1
1) beta-D-Glucose 6-phosphate <=> D-Glucono-1,5-lactone 6-phosphate. beta-D-Glucose 6-phosphate + NADP+ <=> D-Glucono-1,5-lactone 6-phosphate + NADPH + H+ (R02736, EC 1.1.1.363, 1.1.1.49). Catalysed by glucose-6-phosphate 1-dehydrogenase: zwf (RYJ27_06995). Alternatively: beta-D-Glucose 6-phosphate + NAD+ <=> D-Glucono-1,5-lactone 6-phosphate + NADH + H+ (R10907, EC 1.1.1.363). Catalysed by glucose-6-phosphate 1-dehydrogenase: zwf.
2) D-Glucono-1,5-lactone 6-phosphate <=> 6-Phospho-D-gluconate. D-Glucono-1,5-lactone 6-phosphate + H2O <=> 6-Phospho-D-gluconate (R02035, EC 3.1.1.31). Catalysed by 6-phosphogluconolactonase: pgl (RYJ27_07005).
3) 6-Phospho-D-gluconate <=> D-Ribulose 5-phosphate. 6-Phospho-D-gluconate + NADP+ <=> D-Ribulose 5-phosphate + CO2 + NADPH + H+ (R01528, EC 1.1.1.44). Catalysed by 6-phosphogluconate dehydrogenase: gndA (RYJ27_09615). Alternatively: 6-Phospho-D-gluconate + NAD+ <=> D-Ribulose 5-phosphate + CO2 + NADH + H+ (R10221, EC 1.1.1.343). Catalysed by 6-phosphogluconate dehydrogenase: gndA.
4) D-Ribulose 5-phosphate <=> D-Xylulose 5-phosphate (R01529, EC 5.1.3.1). Catalysed by ribulose-phosphate 3-epimerase: rpe (RYJ27_06565).
5) From the product of step 3: D-Ribulose 5-phosphate <=> D-Ribose 5-phosphate. D-Ribose 5-phosphate <=> D-Ribulose 5-phosphate (R01056, EC 5.3.1.6). Catalysed by ribose 5-phosphate isomerase B: RYJ27_05185.
6) D-Ribose 5-phosphate + D-Xylulose 5-phosphate <=> Sedoheptulose 7-phosphate + D-Glyceraldehyde 3-phosphate. Sedoheptulose 7-phosphate + D-Glyceraldehyde 3-phosphate <=> D-Ribose 5-phosphate + D-Xylulose 5-phosphate (R01641, EC 2.2.1.1). Catalysed by transketolase: tkt (RYJ27_06980), RYJ27_12540, RYJ27_12545.
7) Sedoheptulose 7-phosphate + D-Glyceraldehyde 3-phosphate <=> D-Erythrose 4-phosphate + D-Fructose 6-phosphate (R08575, EC 2.2.1.2). Catalysed by transaldolase: tal (RYJ27_06985).
8) D-Erythrose 4-phosphate + D-Xylulose 5-phosphate <=> D-Fructose 6-phosphate + D-Glyceraldehyde 3-phosphate. D-Fructose 6-phosphate + D-Glyceraldehyde 3-phosphate <=> D-Erythrose 4-phosphate + D-Xylulose 5-phosphate (R01067, EC 2.2.1.1). Catalysed by transketolase: tkt, RYJ27_12540, RYJ27_12545.
9) D-Fructose 6-phosphate <=> alpha-D-Glucose 6-phosphate. alpha-D-Glucose 6-phosphate <=> D-Fructose 6-phosphate (R13199, EC 5.3.1.9). Catalysed by glucose-6-phosphate isomerase: RYJ27_06990.
10) alpha-D-Glucose 6-phosphate <=> beta-D-Glucose 6-phosphate (R02739, EC 5.3.1.9). Catalysed by glucose-6-phosphate isomerase: RYJ27_06990.

Reaction sequence 2 (genes listed for only part of it)
1) Oxaloacetate + Propanoyl-CoA <=> 2-Methylcitrate. 2-Methylcitrate + CoA <=> Propanoyl-CoA + Oxaloacetate + H2O (R00931, EC 2.3.3.5). Catalysed by 2-methylcitrate synthase: RYJ27_01380.
2) 2-Methylcitrate <=> 2-Methyl-trans-aconitate. Reaction R11263. No gene is listed for this step.
3) 2-Methyl-trans-aconitate <=> (Z)-But-2-ene-1,2,3-tricarboxylate. Reaction R11264. No gene is listed for this step.
- Alternative to steps 2-3: 2-Methylcitrate <=> (Z)-But-2-ene-1,2,3-tricarboxylate. 2-Methylcitrate <=> (Z)-But-2-ene-1,2,3-tricarboxylate + H2O (R04424, EC 4.2.1.79). Catalysed by 2-methylcitrate dehydratase: RYJ27_01370.
4) (Z)-But-2-ene-1,2,3-tricarboxylate <=> (2S,3R)-3-Hydroxybutane-1,2,3-tricarboxylate. (2S,3R)-3-Hydroxybutane-1,2,3-tricarboxylate <=> (Z)-But-2-ene-1,2,3-tricarboxylate + H2O (R04425, EC 4.2.1.99). Catalysed by aconitate hydratase A / 2-methylisocitrate dehydratase: RYJ27_06180.
5) (2S,3R)-3-Hydroxybutane-1,2,3-tricarboxylate <=> Succinate. (2S,3R)-3-Hydroxybutane-1,2,3-tricarboxylate <=> Pyruvate + Succinate (R00409, EC 4.1.3.30). Catalysed by isocitrate/methylisocitrate lyase: aceA (RYJ27_02835); methylisocitrate lyase: prpB (RYJ27_01375).
6) Succinate <=> Fumarate. Quinone + Succinate <=> Hydroquinone + Fumarate (R02164, EC 1.3.5.1). Catalysed by succinate dehydrogenase flavoprotein subunit: sdhA (RYJ27_09130); succinate dehydrogenase iron-sulfur subunit: RYJ27_09135; succinate dehydrogenase cytochrome b subunit: sdhC (RYJ27_09120); succinate dehydrogenase membrane anchor subunit: RYJ27_09125.
7) Fumarate <=> (S)-Malate. (S)-Malate <=> Fumarate + H2O (R01082, EC 4.2.1.2). Catalysed by fumarate hydratase, class II: RYJ27_09435.
8) (S)-Malate <=> Oxaloacetate. (S)-Malate + NAD+ <=> Oxaloacetate + NADH + H+ (R00342, EC 1.1.1.37). Catalysed by malate dehydrogenase: RYJ27_00795. Alternatively: (S)-Malate + Quinone <=> Oxaloacetate + Hydroquinone (R00361, EC 1.1.5.4). Catalysed by malate dehydrogenase (quinone): RYJ27_03215.

Reaction sequence 3
1) Acetyl-CoA <=> Acetyl phosphate. Acetyl-CoA + Orthophosphate <=> CoA + Acetyl phosphate (R00230, EC 2.3.1.8). Catalysed by phosphate acetyltransferase: pta (RYJ27_03155).
2) Acetyl phosphate <=> Acetate. ATP + Acetate <=> ADP + Acetyl phosphate (R00315, EC 2.7.2.1). Catalysed by acetate kinase: RYJ27_03165.

Reaction sequence 4 (genes listed for only part of it)
1) CO2 + D-Ribulose 1,5-bisphosphate <=> 3-Phospho-D-glycerate. Reaction R00024. No gene is listed for this step.
2) 3-Phospho-D-glycerate <=> 3-Phospho-D-glyceroyl phosphate. ATP + 3-Phospho-D-glycerate <=> ADP + 3-Phospho-D-glyceroyl phosphate (R01512, EC 2.7.2.3). Catalysed by phosphoglycerate kinase: RYJ27_07025.
3) 3-Phospho-D-glyceroyl phosphate <=> D-Glyceraldehyde 3-phosphate. D-Glyceraldehyde 3-phosphate + Orthophosphate + NAD+ <=> 3-Phospho-D-glyceroyl phosphate + NADH + H+ (R01061, EC 1.2.1.12, 1.2.1.59). Catalysed by glyceraldehyde 3-phosphate dehydrogenase (phosphorylating): gap (RYJ27_07030); glyceraldehyde-3-phosphate dehydrogenase (NAD(P)+) (phosphorylating): RYJ27_01055. Alternatively: D-Glyceraldehyde 3-phosphate + Orthophosphate + NADP+ <=> 3-Phospho-D-glyceroyl phosphate + NADPH + H+ (R01063, EC 1.2.1.59). Catalysed by glyceraldehyde-3-phosphate dehydrogenase (NAD(P)+) (phosphorylating): RYJ27_01055.
4) D-Glyceraldehyde 3-phosphate <=> Glycerone phosphate (R01015, EC 5.3.1.1). Catalysed by triosephosphate isomerase (TIM): tpiA (RYJ27_07020).
5) D-Glyceraldehyde 3-phosphate + Glycerone phosphate <=> D-Fructose 1,6-bisphosphate. D-Fructose 1,6-bisphosphate <=> Glycerone phosphate + D-Glyceraldehyde 3-phosphate (R01068, EC 4.1.2.13). Catalysed by fructose-bisphosphate aldolase, class II: fbaA (RYJ27_09395).
6) D-Fructose 1,6-bisphosphate <=> D-Fructose 6-phosphate. D-Fructose 1,6-bisphosphate + H2O <=> D-Fructose 6-phosphate + Orthophosphate (R00762, EC 3.1.3.11). Catalysed by fructose-1,6-bisphosphatase II: glpX (RYJ27_09390).
7) D-Fructose 6-phosphate + D-Glyceraldehyde 3-phosphate <=> D-Erythrose 4-phosphate + D-Xylulose 5-phosphate. Reaction R01067 (tkt, RYJ27_12540, RYJ27_12545), as in step 8 of reaction sequence 1.
8) D-Erythrose 4-phosphate + Glycerone phosphate <=> Sedoheptulose 1,7-bisphosphate. Sedoheptulose 1,7-bisphosphate <=> Glycerone phosphate + D-Erythrose 4-phosphate (R01829, EC 4.1.2.13). Catalysed by fructose-bisphosphate aldolase, class II: fbaA.
9) From the product of step 7: D-Erythrose 4-phosphate + D-Fructose 6-phosphate <=> Sedoheptulose 7-phosphate + D-Glyceraldehyde 3-phosphate. Reaction R08575 (tal), as in step 7 of reaction sequence 1.
10) From the product of step 8: Sedoheptulose 1,7-bisphosphate <=> Sedoheptulose 7-phosphate. Reaction R01845. No gene is listed for this step.
11) Sedoheptulose 7-phosphate + D-Glyceraldehyde 3-phosphate <=> D-Ribose 5-phosphate + D-Xylulose 5-phosphate. Reaction R01641 (tkt, RYJ27_12540, RYJ27_12545), as in step 6 of reaction sequence 1.
12) D-Ribose 5-phosphate <=> D-Ribulose 5-phosphate. Reaction R01056 (RYJ27_05185), as in step 5 of reaction sequence 1.
13) From the product of step 11: D-Xylulose 5-phosphate <=> D-Ribulose 5-phosphate. Reaction R01529 (rpe), as in step 4 of reaction sequence 1.
14) D-Ribulose 5-phosphate <=> D-Ribulose 1,5-bisphosphate. Reaction R01523. No gene is listed for this step.

Reaction sequence 5 (genes listed for only part of it)
1) Acetyl-CoA <=> Pyruvate. Reaction R01196 or R10866. No gene is listed for this step.
2) Pyruvate <=> Phosphoenolpyruvate. ATP + Pyruvate + H2O <=> AMP + Phosphoenolpyruvate + Orthophosphate (R00199, EC 2.7.9.2). Catalysed by pyruvate, water dikinase: RYJ27_00255.
3) Phosphoenolpyruvate <=> Oxaloacetate. Orthophosphate + Oxaloacetate <=> H2O + Phosphoenolpyruvate + CO2 (R00345, EC 4.1.1.31). Catalysed by phosphoenolpyruvate carboxylase: RYJ27_09550.
- Alternative to steps 2-3: Pyruvate <=> Oxaloacetate. ATP + Pyruvate + HCO3- <=> ADP + Orthophosphate + Oxaloacetate (R00344, EC 6.4.1.1). Catalysed by pyruvate carboxylase: RYJ27_04360.
4) Oxaloacetate <=> (S)-Malate. Reaction R00342 (RYJ27_00795), as in step 8 of reaction sequence 2.
5) (S)-Malate <=> Fumarate. Reaction R01082 (RYJ27_09435), as in step 7 of reaction sequence 2.
6) Fumarate <=> Succinate. Reaction R02164 (sdhA, RYJ27_09135, sdhC, RYJ27_09125), as in step 6 of reaction sequence 2.
7) Succinate <=> Succinyl-CoA. ATP + Succinate + CoA <=> ADP + Orthophosphate + Succinyl-CoA (R00405, EC 6.2.1.5). Catalysed by succinyl-CoA synthetase alpha subunit: sucD (RYJ27_10660); succinyl-CoA synthetase beta subunit: sucC (RYJ27_10665).
8) Succinyl-CoA <=> 2-Oxoglutarate. Reaction R01197. No gene is listed for this step.
9) 2-Oxoglutarate <=> Isocitrate. Isocitrate + NADP+ <=> 2-Oxoglutarate + CO2 + NADPH + H+ (R00267, EC 1.1.1.42). Catalysed by isocitrate dehydrogenase: RYJ27_10615.
10) Isocitrate <=> cis-Aconitate. Isocitrate <=> cis-Aconitate + H2O (R01900, EC 4.2.1.3). Catalysed by aconitate hydratase A / 2-methylisocitrate dehydratase: RYJ27_06180.
11) cis-Aconitate <=> Citrate. Citrate <=> cis-Aconitate + H2O (R01325, EC 4.2.1.3). Catalysed by aconitate hydratase A / 2-methylisocitrate dehydratase: RYJ27_06180.
12) Citrate <=> (3S)-Citryl-CoA. Reaction R01322. No gene is listed for this step.
13) (3S)-Citryl-CoA <=> Oxaloacetate + Acetyl-CoA. Reaction R00354. No gene is listed for this step.

Reaction sequence 6 (genes listed for only part of it)
1) Catechol <=> 2-Hydroxymuconate semialdehyde. Catechol + Oxygen <=> 2-Hydroxymuconate semialdehyde (R00816, EC 1.13.11.2). Catalysed by catechol 2,3-dioxygenase: RYJ27_00590.
2) 2-Hydroxymuconate semialdehyde <=> 2-Hydroxymuconate. Reaction R02762. No gene is listed for this step.
3) 2-Hydroxymuconate <=> gamma-Oxalocrotonate (R03966, EC 5.3.2.6). Catalysed by 4-oxalocrotonate tautomerase: RYJ27_00300.
4) gamma-Oxalocrotonate <=> 2-Hydroxy-2,4-pentadienoate. gamma-Oxalocrotonate <=> 2-Hydroxy-2,4-pentadienoate + CO2 (R02602, EC 4.1.1.77). Catalysed by 2-oxo-3-hexenedioate decarboxylase: RYJ27_00290.
5) 2-Hydroxy-2,4-pentadienoate <=> 4-Hydroxy-2-oxopentanoate. 2-Hydroxy-2,4-pentadienoate + H2O <=> 4-Hydroxy-2-oxopentanoate (R02601, EC 4.2.1.80). Catalysed by 2-keto-4-pentenoate hydratase: RYJ27_00275.
6) 4-Hydroxy-2-oxopentanoate <=> Pyruvate + Acetaldehyde. Acetaldehyde + Pyruvate <=> 4-Hydroxy-2-oxopentanoate (R00750, EC 4.1.3.39). Catalysed by 4-hydroxy 2-oxovalerate aldolase: dmpG (RYJ27_00285).
7) Acetaldehyde <=> Acetyl-CoA. Acetaldehyde + CoA + NAD+ <=> Acetyl-CoA + NADH + H+ (R00228, EC 1.2.1.10). Catalysed by acetaldehyde dehydrogenase: RYJ27_00280.
8) New starting compound: 4-Methylcatechol <=> 2-Hydroxy-5-methyl-cis,cis-muconic semialdehyde. 4-Methylcatechol + Oxygen <=> 2-Hydroxy-5-methyl-cis,cis-muconic semialdehyde (R05295, EC 1.13.11.2). Catalysed by catechol 2,3-dioxygenase: RYJ27_00590.
9) 2-Hydroxy-5-methyl-cis,cis-muconic semialdehyde <=> 2-Hydroxy-5-methyl-cis,cis-muconate. Reaction R05353. No gene is listed for this step.
10) 2-Hydroxy-5-methyl-cis,cis-muconate <=> 2-Oxo-5-methyl-cis-muconate (R05389, EC 5.3.2.6). Catalysed by 4-oxalocrotonate tautomerase: RYJ27_00300.
11) 2-Oxo-5-methyl-cis-muconate <=> 2-Hydroxy-cis-hex-2,4-dienoate. 2-Oxo-5-methyl-cis-muconate <=> 2-Hydroxy-cis-hex-2,4-dienoate + CO2 (R05374, EC 4.1.1.77). Catalysed by 2-oxo-3-hexenedioate decarboxylase: RYJ27_00290.
12) 2-Hydroxy-cis-hex-2,4-dienoate <=> 4-Hydroxy-2-oxohexanoic acid. Reaction R05864. No gene is listed for this step.
13) 4-Hydroxy-2-oxohexanoic acid <=> Pyruvate + Propanal. Reaction R05298. No gene is listed for this step.
14) Propanal <=> Propanoyl-CoA. Reaction R09097. No gene is listed for this step.

Reaction sequence 7
1) 5-Amino-6-(1-D-ribitylamino)uracil <=> 5-Amino-5-(4-hydroxybenzyl)-6-(D-ribitylimino)-5,6-dihydrouracil. 5-Amino-6-(1-D-ribitylamino)uracil + L-Tyrosine + S-Adenosyl-L-methionine <=> 5-Amino-5-(4-hydroxybenzyl)-6-(D-ribitylimino)-5,6-dihydrouracil + Iminoglycine + L-Methionine + 5'-Deoxyadenosine (R12161, EC 2.5.1.147). Catalysed by FO synthase: cofG (RYJ27_01240).
2) 5-Amino-5-(4-hydroxybenzyl)-6-(D-ribitylimino)-5,6-dihydrouracil <=> 7,8-Didemethyl-8-hydroxy-5-deazariboflavin. 5-Amino-5-(4-hydroxybenzyl)-6-(D-ribitylimino)-5,6-dihydrouracil + S-Adenosyl-L-methionine <=> 7,8-Didemethyl-8-hydroxy-5-deazariboflavin + Ammonia + L-Methionine + 5'-Deoxyadenosine (R12162, EC 4.3.1.32). Catalysed by FO synthase: cofG.
3) New starting compound: (2S)-2-Phospholactate <=> (2S)-Lactyl-2-diphospho-5'-guanosine. (2S)-2-Phospholactate + GTP <=> (2S)-Lactyl-2-diphospho-5'-guanosine + Diphosphate (R09397, EC 2.7.7.68). Catalysed by 2-phospho-L-lactate/phosphoenolpyruvate guanylyltransferase: cofC (RYJ27_01225).
4) (2S)-Lactyl-2-diphospho-5'-guanosine + 7,8-Didemethyl-8-hydroxy-5-deazariboflavin <=> Coenzyme F420-0. 7,8-Didemethyl-8-hydroxy-5-deazariboflavin + (2S)-Lactyl-2-diphospho-5'-guanosine <=> Coenzyme F420-0 + GMP (R09398, EC 2.7.8.28). Catalysed by LPPG:FO 2-phospho-L-lactate transferase: cofD (RYJ27_13410).
5) Coenzyme F420-0 <=> Coenzyme F420-1. Coenzyme F420-0 + GTP + L-Glutamate <=> Coenzyme F420-1 + GDP + Orthophosphate (R09399, EC 6.3.2.31). Catalysed by dehydro coenzyme F420 reductase / coenzyme F420-0:L-glutamate ligase / coenzyme F420-1:gamma-L-glutamate ligase: RYJ27_01245.
6) Coenzyme F420-1 <=> Coenzyme F420. Coenzyme F420-1 + GTP + L-Glutamate <=> Coenzyme F420 + GDP + Orthophosphate (R09400, EC 6.3.2.34). Catalysed by dehydro coenzyme F420 reductase / coenzyme F420-0:L-glutamate ligase / coenzyme F420-1:gamma-L-glutamate ligase: RYJ27_01245.

Reaction sequence 8 (genes listed for only part of it)
1) p-Xylene <=> 4-Methylbenzyl alcohol. Reaction R05288. No gene is listed for this step.
2) 4-Methylbenzyl alcohol <=> p-Tolualdehyde. 4-Methylbenzyl alcohol + NAD+ <=> p-Tolualdehyde + NADH + H+ (R05282, EC 1.1.1.90). Catalysed by aryl-alcohol dehydrogenase: RYJ27_09220.
3) p-Tolualdehyde <=> Toluate. p-Tolualdehyde + NADP+ + H2O <=> Toluate + NADPH + H+ (R05289, EC 1.2.1.28). Catalysed by benzaldehyde dehydrogenase (NAD): RYJ27_12505.
4) New starting compound: o-Xylene <=> 2-Methylbenzyl alcohol. Reaction R05442. No gene is listed for this step.
5) 2-Methylbenzyl alcohol <=> 2-Methylbenzaldehyde. 2-Methylbenzyl alcohol + NAD+ <=> 2-Methylbenzaldehyde + NADH + H+ (R05348, EC 1.1.1.90). Catalysed by aryl-alcohol dehydrogenase: RYJ27_09220.
6) 2-Methylbenzaldehyde <=> o-Toluate. 2-Methylbenzaldehyde + NADP+ + H2O <=> o-Toluate + NADPH + H+ (R05663, EC 1.2.1.28). Catalysed by benzaldehyde dehydrogenase (NAD): RYJ27_12505.
7) New starting compound: m-Xylene <=> 3-Methylbenzyl alcohol. Reaction R05443. No gene is listed for this step.
8) 3-Methylbenzyl alcohol <=> 3-Methylbenzaldehyde. 3-Methylbenzyl alcohol + NAD+ <=> 3-Methylbenzaldehyde + NADH + H+ (R05347, EC 1.1.1.90). Catalysed by aryl-alcohol dehydrogenase: RYJ27_09220.
9) 3-Methylbenzaldehyde <=> m-Methylbenzoate. 3-Methylbenzaldehyde + NADP+ + H2O <=> m-Methylbenzoate + NADPH + H+ (R05664, EC 1.2.1.28). Catalysed by benzaldehyde dehydrogenase (NAD): RYJ27_12505.

Reaction sequence 9 (genes listed for only part of it)
1) Sulfate <=> Adenylyl sulfate. ATP + Sulfate <=> Diphosphate + Adenylyl sulfate (R00529, EC 2.7.7.4). Catalysed by sulfate adenylyltransferase subunit 1: RYJ27_12840; sulfate adenylyltransferase subunit 2: cysD (RYJ27_12835).
2) Adenylyl sulfate <=> 3'-Phosphoadenylyl sulfate. Reaction R00509. No gene is listed for this step.
3) 3'-Phosphoadenylyl sulfate <=> Sulfite. Thioredoxin + 3'-Phosphoadenylyl sulfate <=> Thioredoxin disulfide + Sulfite + Adenosine 3',5'-bisphosphate (R02021, EC 1.8.4.8). Catalysed by phosphoadenosine phosphosulfate reductase: RYJ27_12830.
4) Sulfite <=> Hydrogen sulfide. Hydrogen sulfide + 6 Oxidized ferredoxin + 3 H2O <=> Sulfite + 6 Reduced ferredoxin + 6 H+ (R00859, EC 1.8.7.1). Catalysed by sulfite reductase (ferredoxin): RYJ27_12825.

Reaction sequence 10
1) Nitrate <=> Nitrite. Nitrite + Acceptor + H2O <=> Nitrate + Reduced acceptor (R00798, EC 1.7.99.-). Catalysed by assimilatory nitrate reductase electron transfer subunit: RYJ27_04865; assimilatory nitrate reductase catalytic subunit: RYJ27_04860.
2) Nitrite <=> Ammonia. Ammonia + 3 NAD+ + 2 H2O <=> Nitrite + 3 NADH + 3 H+ (R00787, EC 1.7.1.15). Catalysed by nitrite reductase (NADH) large subunit: nirB (RYJ27_04895); nitrite reductase (NADH) small subunit: nirD (RYJ27_04890).

Reaction sequence 11 (genes listed for only part of it)
1) Toluene <=> Benzyl alcohol. Reaction R02550. No gene is listed for this step.
2) Benzyl alcohol <=> Benzaldehyde. Benzyl alcohol + NAD+ <=> Benzaldehyde + NADH + H+ (R01763, EC 1.1.1.90). Catalysed by aryl-alcohol dehydrogenase: RYJ27_09220.
3) Benzaldehyde <=> Benzoate. Benzaldehyde + NAD+ + H2O <=> Benzoate + NADH + H+ (R01419, EC 1.2.1.28). Catalysed by benzaldehyde dehydrogenase (NAD): RYJ27_12505.

Further reactions
- Acetyl-CoA <=> Malonyl-CoA. ATP + Acetyl-CoA + HCO3- <=> ADP + Orthophosphate + Malonyl-CoA (R00742, EC 6.4.1.2). Catalysed by acetyl-CoA/propionyl-CoA/long-chain acyl-CoA carboxylase, biotin carboxylase, biotin carboxyl carrier protein: RYJ27_08990.
- 3-Hydroxypropionyl-CoA <=> Propenoyl-CoA. 3-Hydroxypropionyl-CoA <=> Propenoyl-CoA + H2O (R03045, EC 4.2.1.116). Catalysed by 3-hydroxypropionyl-coenzyme A dehydratase: RYJ27_02180.
- Propanoyl-CoA <=> (S)-Methylmalonyl-CoA. ATP + Propanoyl-CoA + HCO3- <=> ADP + Orthophosphate + (S)-Methylmalonyl-CoA (R01859, EC 6.4.1.3). Catalysed by acetyl-CoA/propionyl-CoA/long-chain acyl-CoA carboxylase, biotin carboxylase, biotin carboxyl carrier protein: RYJ27_08990; propionyl-CoA/long-chain acyl-CoA carboxylase carboxyl transferase subunit: RYJ27_08955.
- Succinate semialdehyde <=> 4-Hydroxybutanoic acid. 4-Hydroxybutanoic acid + NADP+ <=> Succinate semialdehyde + H+ + NADPH (R09281, EC 1.1.1.-). Catalysed by succinate semialdehyde reductase (NADPH): RYJ27_11895.
- Acetoacetyl-CoA <=> Acetyl-CoA. 2 Acetyl-CoA <=> CoA + Acetoacetyl-CoA (R00238, EC 2.3.1.16). Catalysed by acetyl-CoA acyltransferase: RYJ27_01385, RYJ27_06195.
- Oxaloacetate + Acetyl-CoA <=> Citrate. Citrate + CoA <=> Acetyl-CoA + H2O + Oxaloacetate (R00351, EC 2.3.3.1, 2.3.3.5). Catalysed by citrate synthase: RYJ27_03540; 2-methylcitrate synthase: RYJ27_01380.
- Isocitrate <=> Oxalosuccinate. Isocitrate + NADP+ <=> Oxalosuccinate + NADPH + H+ (R01899, EC 1.1.1.42). Catalysed by isocitrate dehydrogenase: RYJ27_10615.
- Oxalosuccinate <=> 2-Oxoglutarate. Oxalosuccinate <=> 2-Oxoglutarate + CO2 (R00268, EC 1.1.1.42). Catalysed by isocitrate dehydrogenase: RYJ27_10615.
- 2-Oxoglutarate <=> L-Glutamate. L-Glutamate + NADP+ + H2O <=> 2-Oxoglutarate + Ammonia + NADPH + H+ (R00248, EC 1.4.1.13, 1.4.1.4). Catalysed by glutamate dehydrogenase (NADP+): gdhA (RYJ27_01790); glutamate synthase (NADPH) large chain: gltB (RYJ27_06625); glutamate synthase (NADPH) small chain: RYJ27_06630.
- 5-Aminopentanoate <=> 5-Oxopentanoate. 5-Aminopentanoate + 2-Oxoglutarate <=> 5-Oxopentanoate + L-Glutamate (R02274, EC 2.6.1.48). Catalysed by 4-aminobutyrate aminotransferase / (S)-3-amino-2-methylpropionate transaminase / 5-aminovalerate transaminase: gabT (RYJ27_02850).
- 5-Oxopentanoate <=> Glutarate. 5-Oxopentanoate + NAD+ + H2O <=> Glutarate + NADH + H+ (R02401, EC 1.2.1.20). Catalysed by succinate-semialdehyde dehydrogenase / glutarate-semialdehyde dehydrogenase: RYJ27_02865, RYJ27_02870.
- (S)-2-Hydroxyglutarate <=> 2-Oxoglutarate. (S)-2-Hydroxyglutarate + Quinone <=> 2-Oxoglutarate + Hydroquinone (R12217, EC 1.1.5.13). Catalysed by (S)-2-hydroxyglutarate dehydrogenase: lhgO (RYJ27_00610).
- Glutaryl-CoA <=> Crotonoyl-CoA. Glutaryl-CoA + Electron-transferring flavoprotein <=> Crotonoyl-CoA + Reduced electron-transferring flavoprotein + CO2 (R02488, EC 1.3.8.6). Catalysed by glutaryl-CoA dehydrogenase: RYJ27_10680, RYJ27_12485.
- Glycine <=> L-Serine. 5,10-Methylenetetrahydrofolate + Glycine + H2O <=> Tetrahydrofolate + L-Serine (R00945, EC 2.1.2.1). Catalysed by glycine hydroxymethyltransferase: glyA (RYJ27_10575).
- D-Glycerate <=> 2-Phospho-D-glycerate. D-Glycerate + ATP <=> 2-Phospho-D-glycerate + ADP (R08572, EC 2.7.1.165). Catalysed by glycerate 2-kinase: RYJ27_01505, RYJ27_02215.
- 2-Phospho-D-glycerate <=> Phosphoenolpyruvate. 2-Phospho-D-glycerate <=> Phosphoenolpyruvate + H2O (R00658, EC 4.2.1.11). Catalysed by enolase 1/2/3: eno (RYJ27_09530).
- trans-Cinnamate <=> cis-3-(3-Carboxyethenyl)-3,5-cyclohexadiene-1,2-diol. trans-Cinnamate + Oxygen + NADH + H+ <=> cis-3-(3-Carboxyethenyl)-3,5-cyclohexadiene-1,2-diol + NAD+ (R06783, EC 1.14.12.19). Catalysed by 3-phenylpropionate/trans-cinnamate dioxygenase ferredoxin component: RYJ27_06950.
- 3-Oxoadipyl-CoA <=> Succinyl-CoA. Succinyl-CoA + Acetyl-CoA <=> CoA + 3-Oxoadipyl-CoA (R00829, EC 2.3.1.16). Catalysed by acetyl-CoA acyltransferase: RYJ27_01385, RYJ27_06195.
- Acetate <=> Acetyl-CoA. ATP + Acetate + CoA <=> AMP + Diphosphate + Acetyl-CoA (R00235, EC 6.2.1.1). Catalysed by acetyl-CoA synthetase: acs (RYJ27_03270), acs (RYJ27_06520).
- 10-Formyltetrahydrofolate <=> 5,10-Methenyltetrahydrofolate. 5,10-Methenyltetrahydrofolate + H2O <=> 10-Formyltetrahydrofolate + H+ (R01655, EC 3.5.4.9). Catalysed by methylenetetrahydrofolate dehydrogenase (NADP+) / methenyltetrahydrofolate cyclohydrolase: RYJ27_10570.
- 5,10-Methenyltetrahydrofolate <=> 5,10-Methylenetetrahydrofolate. 5,10-Methylenetetrahydrofolate + NADP+ <=> 5,10-Methenyltetrahydrofolate + NADPH (R01220, EC 1.5.1.5). Catalysed by methylenetetrahydrofolate dehydrogenase (NADP+) / methenyltetrahydrofolate cyclohydrolase: RYJ27_10570.
- 5,10-Methylenetetrahydrofolate <=> 5-Methyltetrahydrofolate. 5-Methyltetrahydrofolate + NAD+ <=> 5,10-Methylenetetrahydrofolate + NADH + H+ (R07168, EC 1.5.1.54). Catalysed by methylenetetrahydrofolate reductase (NADH): RYJ27_12570.
- (2R)-O-Phospho-3-sulfolactate <=> (2R)-3-Sulfolactate. (2R)-O-Phospho-3-sulfolactate + H2O <=> (2R)-3-Sulfolactate + Orthophosphate (R05789, EC 3.1.3.71). Catalysed by 2-phosphosulfolactate phosphatase: RYJ27_11650.
- (2R)-3-Sulfolactate <=> 3-Sulfopyruvate. (2R)-3-Sulfolactate + NAD+ <=> 3-Sulfopyruvate + NADH + H+ (R07136, EC 1.1.1.37). Catalysed by malate dehydrogenase: RYJ27_00795.
- 3-Sulfopyruvate <=> Sulfoacetaldehyde. 3-Sulfopyruvate <=> Sulfoacetaldehyde + CO2 (R05774, EC 4.1.1.79). Catalysed by sulfopyruvate decarboxylase subunit alpha: RYJ27_00495.
- L-Aspartate <=> 4-Phospho-L-aspartate. ATP + L-Aspartate <=> ADP + 4-Phospho-L-aspartate (R00480, EC 2.7.2.4). Catalysed by aspartate kinase: RYJ27_03205.
- 4-Phospho-L-aspartate <=> L-Aspartate 4-semialdehyde. L-Aspartate 4-semialdehyde + Orthophosphate + NADP+ <=> 4-Phospho-L-aspartate + NADPH + H+ (R02291, EC 1.2.1.11). Catalysed by aspartate-semialdehyde dehydrogenase: RYJ27_03210.
- L-Ribulose 5-phosphate <=> D-Xylulose 5-phosphate (R05850, EC 5.1.3.4). Catalysed by L-ribulose-5-phosphate 4-epimerase: RYJ27_02725, RYJ27_09795.
- 2-Dehydro-3-deoxy-6-phospho-D-gluconate <=> Pyruvate + D-Glyceraldehyde 3-phosphate. 2-Dehydro-3-deoxy-6-phospho-D-gluconate <=> D-Glyceraldehyde 3-phosphate + Pyruvate (R05605, EC 4.1.2.14). Catalysed by 2-dehydro-3-deoxyphosphogluconate aldolase / (4S)-4-hydroxy-2-oxoglutarate aldolase: eda (RYJ27_09610).
- 3-Oxopropanoate <=> Acetyl-CoA. 3-Oxopropanoate + CoA + NAD+ <=> Acetyl-CoA + CO2 + NADH + H+ (R00705, EC 1.2.1.18, 1.2.1.27). Catalysed by malonate-semialdehyde dehydrogenase (acetylating) / methylmalonate-semialdehyde dehydrogenase: mmsA (RYJ27_11900).
- 3-Oxopropanoate <=> Acetyl-CoA. 3-Oxopropanoate + CoA + NADP+ <=> Acetyl-CoA + CO2 + NADPH + H+ (R00706, EC 1.2.1.18). Catalysed by malonate-semialdehyde dehydrogenase (acetylating) / methylmalonate-semialdehyde dehydrogenase: mmsA.
- D-Fructose 6-phosphate <=> D-Fructose 1,6-bisphosphate. ATP + D-Fructose 6-phosphate <=> ADP + D-Fructose 1,6-bisphosphate (R00756, EC 2.7.1.11). Catalysed by ATP-dependent phosphofructokinase / diphosphate-dependent phosphofructokinase: RYJ27_07980.
- Acetaldehyde <=> Acetate. Acetaldehyde + NAD+ + H2O <=> Acetate + NADH + H+ (R00710, EC 1.2.1.3). Catalysed by aldehyde dehydrogenase (NAD+): RYJ27_00505.
- Acetaldehyde <=> Acetate. Acetaldehyde + NADP+ + H2O <=> Acetate + NADPH + H+ (R00711, EC 1.2.1.-). Catalysed by aldehyde dehydrogenase: RYJ27_13400.
- Glycolaldehyde <=> Glycolate. Glycolaldehyde + NAD+ + H2O <=> Glycolate + NADH + H+ (R01333, EC 1.2.1.21). Catalysed by lactaldehyde dehydrogenase / glycolaldehyde dehydrogenase: RYJ27_07730.
- Glycolate <=> Glyoxylate. Glycolate + Oxygen <=> Glyoxylate + Hydrogen peroxide (R00475, EC 1.1.3.15). Catalysed by glycolate dehydrogenase FAD-linked subunit: RYJ27_10590.
- Glycolate <=> Glyoxylate. Glycolate + Acceptor <=> Glyoxylate + Reduced acceptor (R00476, EC 1.1.99.14). Catalysed by glycolate dehydrogenase FAD-linked subunit: RYJ27_10590.
- (S)-Malate <=> Glyoxylate. (S)-Malate + CoA <=> Acetyl-CoA + H2O + Glyoxylate (R00472, EC 2.3.3.9). Catalysed by malate synthase: RYJ27_01720.

Name of this pathway: Microbial metabolism in diverse environments - Microbacterium limosum
KEGG pathway mliy01120
Class: Pathway map
